Sulfur metabolism in Geobacillus sp. (strain Y412MC10)
Subsystem of Path2Models BMID000000141265, a genome-scale metabolic model of Geobacillus sp. (strain Y412MC10). It holds 14 reactions and 18 genes.
The model assigns no subsystems; reactions are grouped by the KEGG pathway of their KEGG reaction, so a group may be only a fragment of its pathway. Arrows are two-way because the pipeline did not curate directions.

1. O3-acetyl-L-serine:hydrogen-sulfide 2-amino-2-carboxyethyltransferase, EC 2.5.1.47, 2.5.1.49, 2.5.1.65, 4.2.99.8
   acetate + L-cysteine zwitterion <=> O-acetyl-L-serine zwitterion + hydrogen sulfide  (intracellular)
   Genes: GYMC10_0062 or GYMC10_6038 or MetaCyc_GH8K_65_MONOMER or MetaCyc_GH8K_6136_MONOMER

2. acetyl-CoA:L-serine O-acetyltransferase, EC 2.3.1.30
   CoA + O-acetyl-L-serine zwitterion <=> acetyl-CoA(4-) + L-serine  (intracellular)
   Genes: GYMC10_5771 or MetaCyc_GH8K_5865_MONOMER

3. O4-succinyl-L-homoserine:hydrogen sulfide S-(3-amino-3-carboxypropyl)transferase, EC 2.5.1.-, 2.5.1.48, 4.2.99.9
   O-succinyl-L-homoserinate(1-) + hydrogen sulfide <=> homocysteine zwitterion + succinate(2-)  (intracellular)
   Genes: GYMC10_5105

4. hydrogen-sulfide:NADP+ oxidoreductase, EC 1.8.1.2, 1.8.2.2
   3 H2O + 3 NADP(+) + hydrogen sulfide <=> 3 H(+) + 3 NADPH + HSO(3)(-)  (intracellular)
   Genes: GYMC10_3718 or GYMC10_3719 or MetaCyc_GH8K_3766_MONOMER or MetaCyc_GH8K_3765_MONOMER

5. adenosine 3',5'-bisphosphate,sulfite:oxidized-thioredoxin oxidoreductase (3'-phosphoadenosine-5'-phosphosulfate -forming), EC 1.8.4.8
   H(+) + thioredoxin disulfide + adenosine 3',5'-bisphosphate + HSO(3)(-) <=> thioredoxin + 3'-phosphoadenosine-5'-phosphosulfate  (intracellular)
   Genes: GYMC10_5713 or MetaCyc_GH8K_3766_MONOMER or MetaCyc_GH8K_5807_MONOMER

6. ATP:adenylylsulfate 3'-phosphotransferase, EC 2.7.1.25
   H(+) + 3'-phosphoadenosine-5'-phosphosulfate + ADP <=> adenosine 5'-phosphosulfate + ATP  (intracellular)
   Genes: GYMC10_3309 or MetaCyc_GH8K_5806_MONOMER

7. ATP:sulfate adenylyltransferase, EC 2.7.7.4
   H(+) + ATP + sulfate <=> diphosphate(3-) + adenosine 5'-phosphosulfate  (intracellular)
   Genes: GYMC10_5712 or MetaCyc_GH8K_5806_MONOMER

8. 3'-Phospho-5'-adenylyl sulfate 3'-phosphohydrolase, EC 3.1.3.7
   H2O + 3'-phosphoadenosine-5'-phosphosulfate <=> adenosine 5'-phosphosulfate + phosphate  (intracellular)
   Genes: GYMC10_3309

9. ADP:sulfate adenylyltransferase, EC 2.7.7.5
   H(+) + sulfate + ADP <=> adenosine 5'-phosphosulfate + phosphate  (intracellular)
   Genes: GYMC10_5712

10. Adenylylsulfate sulfohydrolase, EC 3.6.2.1
   H2O + adenosine 5'-phosphosulfate <=> 2 H(+) + AMP + sulfate  (intracellular)
   Genes: GYMC10_5712

11. Hydrogen-sulfide:ferredoxin oxidoreductase, EC 1.8.7.1
   8 H(+) + 3 reduced ferredoxin + HSO(3)(-) <=> 3 oxidized ferredoxin + 3 H2O + hydrogen sulfide  (intracellular)
   Genes: GYMC10_3718 or GYMC10_3719 or MetaCyc_GH8K_3766_MONOMER

12. hydrogen-sulfide:acceptor oxidoreductase, EC 1.8.99.1
   3 H2O + hydrogen sulfide + an oxidized electron acceptor <=> 6 H(+) + AH2 + HSO(3)(-)  (intracellular)
   Genes: GYMC10_3718 or GYMC10_3719 or MetaCyc_GH8K_3766_MONOMER

13. alkanesulfonate, reduced-FMN:oxygen oxidoreductase, EC 1.14.14.5
   2 H(+) + H2O + aldehyde + flavin mononucleotide + HSO(3)(-) <=> FMNH2 + dioxygen + an alkanesulfonate  (intracellular)
   Genes: MetaCyc_GH8K_1090_MONOMER

14. Succinyl-CoA:L-homoserine O-succinyltransferase, EC 2.3.1.46
   CoA + O-succinyl-L-homoserinate(1-) <=> L-homoserine zwitterion + succinyl-CoA(5-)  (intracellular)
   Genes: GYMC10_5106

Genes: GYMC10_5712, MetaCyc_GH8K_5806_MONOMER, GYMC10_3309, GYMC10_5105, GYMC10_0062, GYMC10_6038, MetaCyc_GH8K_65_MONOMER, MetaCyc_GH8K_6136_MONOMER, GYMC10_5771, MetaCyc_GH8K_5865_MONOMER, GYMC10_5106, GYMC10_5713, MetaCyc_GH8K_3766_MONOMER, MetaCyc_GH8K_5807_MONOMER, GYMC10_3718, GYMC10_3719, MetaCyc_GH8K_3765_MONOMER, MetaCyc_GH8K_1090_MONOMER